2702.185 (emmamglass/Gardnerella_Pangenome): Arginine and proline metabolism
Organism: Gardnerella vaginalis
15 reactions and 13 genes.
The model file names no subsystems; reactions are grouped by the subsystem or pathway that their identifiers have in BiGG, VMH, KEGG or MetaCyc, so a group may be only a fragment of its pathway.
Identifiers like gvh:HMPREF9231_0861 are KEGG genes, often of other species, which seem to stand in for this genome's matching genes.

- NAD + trans-4-Hydroxy-L-proline <=> NADH + 3-Hydroxy-L-1-pyrroline-5-carboxylate + 2 H+ in the cytosol. HPROa (EC 1.5.1.2), encoded by gvh:HMPREF9231_0861.
- NADP + trans-4-Hydroxy-L-proline <=> NADPH + 2 H+ + 3-Hydroxy-L-1-pyrroline-5-carboxylate in the cytosol. L-hydroxyproline dehydrogenase (NADP) (EC 1.5.1.2), encoded by gvh:HMPREF9231_0861.
- Putrescine + Acetyl-CoA => N-Acetylputrescine + CoA + H+ in the cytosol. Acetyl-Coa:Putrescine N-Acetyltransferase (EC 2.3.1.57), encoded by frf:LO80_03075.
- O2 + gamma-L-Glutamylputrescine + H2O => gamma-glutamyl-gamma-butyraldehyde + NH3 + H2O2 in the cytosol. rxn05124 (EC 1.4.3.-, 1.4.3.M3), encoded by bac:BamMC406_5161.
- 4-Guanidinobutanamide + H2O => 4-Guanidinobutanoate + NH3 in the cytosol. 4-Guanidinobutanamide amidohydrolase (EC 3.5.1.4), encoded by lagg:B0E33_10030 or vei:Veis_0353.
- (2S,4R)-2-amino-4-hydroxypentanedioate + 2-Oxoglutarate <=> (2R)-2-hydroxy-4-oxopentanedioate + L-Glutamate in the cytosol. L-erythro-4-Hydroxyglutamate:2-oxoglutarate aminotransferase (EC 2.6.1.1, 2.6.1.23), encoded by gvg:HMPREF0421_20325.
- Acetyl-CoA + L-Glutamate => N-Acetyl-L-glutamate + CoA + H+ in the cytosol. Amino-Acid N-Acetyltransferase (EC 2.3.1.1), encoded by cig:E7741_00380.
- ATP + L-Glutamate <=> ADP + L-Glutamyl 5-phosphate in the cytosol. ATP-L-glutamate 5-phosphotransferase (EC 2.7.2.11), encoded by gvg:HMPREF0421_20324.
- L-Glutamyl 5-phosphate + NADPH + H+ => L-Glutamate5-semialdehyde + NADP + Phosphate in the cytosol. Glutamate-5-Semialdehyde Dehydrogenase, Glyoxysome (EC 1.2.1.41), encoded by gvg:HMPREF0421_20864.
- H2O + L-Arginine <=> Ornithine + Urea in the cytosol. Canavanase (EC 3.5.3.1), no gene assigned.
- Ornithine => L-Proline + NH3 in the cytosol. L-Ornithine Ammonia-Lyase (Cyclizing; L-Proline-Forming) (EC 4.3.1.12), encoded by car:cauri_1343.
- NADP + L-Proline <=> NADPH + 1-Pyrroline-5-carboxylate + 2 H+ in the cytosol. 1-pyrroline-5-carboxylate reductase (EC 1.5.1.2), encoded by gvh:HMPREF9231_0861.
- NAD + L-Proline <=> NADH + 2 H+ + 1-Pyrroline-5-carboxylate in the cytosol. 1-pyrroline-5-carboxylate reductase (EC 1.5.1.2), encoded by gvh:HMPREF9231_0861.
- L-Proline => D-Proline in the cytosol. Proline Racemase (EC 5.1.1.4), encoded by hdi:HDIA_0807.
- L-Proline => H2O in the cytosol. rxn05776 (EC 3.4.11.5), encoded by rle:pRL100270 or rsa:RSal33209_1811.

Genes: gvh:HMPREF9231_0861, frf:LO80_03075, bac:BamMC406_5161, hdi:HDIA_0807, rle:pRL100270, rsa:RSal33209_1811, cig:E7741_00380, lagg:B0E33_10030, vei:Veis_0353, gvg:HMPREF0421_20325, gvg:HMPREF0421_20864, car:cauri_1343, gvg:HMPREF0421_20324